One subsystem of AGORA 1.03 Actinobacillus pleuropneumoniae L20, a genome-scale metabolic model of Actinobacillus pleuropneumoniae L20: 7 reactions and 6 genes.

1. Ferrochelatase, Cytosol
   Fe2+ + Protoporphyrin -> 2 H+ + Protoheme  (cytosol)
   Genes: g.1403.peg.1925

2. glutamate-1-semialdehyde aminotransferase, EC 5.4.3.8
   L-Glutamate 1-semialdehyde <-> 5-Amino-4-oxopentanoate  (cytosol)
   Genes: g.1403.peg.360

3. Porphobilinogen Synthase, EC 4.2.1.24
   2 5-Amino-4-oxopentanoate -> 2 H2O + H+ + Porphobilinogen  (cytosol)
   Genes: g.1403.peg.1129

4. Hydroxymethylbilane Synthase, EC 2.5.1.61, 4.3.1.8
   H2O + 4 Porphobilinogen -> Hydroxymethylbilane + 4 Ammonium  (cytosol)
   Genes: g.1403.peg.930

5. Uroporphyrinogen-Iii Synthase, EC 4.2.1.75
   Hydroxymethylbilane -> H2O + Uroporphyrinogen III  (cytosol)
   Genes: g.1403.peg.366

6. Uroporphyrinogen Decarboxylase (Uroporphyrinogen Iii), EC 4.1.1.37
   4 H+ + Uroporphyrinogen III -> 4 CO2 + Coproporphyrinogen III  (cytosol)
   Genes: g.1403.peg.672

7. uroporphyrinogen decarboxylase (uroporphyrinogen I)
   UroporphyrinogenI + 4 H+ -> 4 CO2 + Coproporphyrinogen I  (cytosol)
   Genes: g.1403.peg.672

Genes: g.1403.peg.1925, g.1403.peg.360, g.1403.peg.930, g.1403.peg.1129, g.1403.peg.366, g.1403.peg.672

Subsystem: Heme synthesis